# Taurine and hypotaurine metabolism - Alteromonas sp. Mac1
KEGG pathway ale00430
Organism: Alteromonas sp. Mac1 (Prokaryotes > Bacteria > other Gammaproteobacteria > Alteromonas)
Projected from a reference pathway through KEGG orthologs, so not all of it need apply to this organism.
Class: Metabolism > Metabolism of other amino acids

[Phosphate acetyltransferase-acetate kinase pathway, acetyl-CoA => acetate (module M00579, complete in this genome)]
(1) Acetyl-CoA <=> Acetyl phosphate. Acetyl-CoA + Orthophosphate <=> CoA + Acetyl phosphate (R00230, EC 2.3.1.8). Catalysed by phosphate acetyltransferase: AV939_08110.
(2) Acetyl phosphate <=> Acetate. ATP + Acetate <=> ADP + Acetyl phosphate (R00315, EC 2.7.2.1). Catalysed by acetate kinase: AV939_08115.

[Further reactions]
L-Cysteate => Taurine. L-Cysteate <=> Taurine + CO2 (R01682, EC 4.1.1.15). Catalysed by glutamate decarboxylase: AV939_17990.
L-Glutamate => 2-Oxoglutarate. L-Glutamate + NAD+ + H2O <=> 2-Oxoglutarate + Ammonia + NADH + H+ (R00243, EC 1.4.1.2). Catalysed by glutamate dehydrogenase: AV939_05355.
Taurine => 5-L-Glutamyl-taurine. (5-L-Glutamyl)-peptide + Taurine <=> Peptide + 5-L-Glutamyl-taurine (R01687, EC 2.3.2.2). Catalysed by gamma-glutamyltranspeptidase / glutathione hydrolase: AV939_01960, AV939_02500, AV939_06140.
L-Alanine <=> Pyruvate. L-Alanine + NAD+ + H2O <=> Pyruvate + Ammonia + NADH + H+ (R00396, EC 1.4.1.1). Catalysed by alanine dehydrogenase: AV939_05745.
3-Sulfino-L-alanine => Hypotaurine. 3-Sulfino-L-alanine <=> Hypotaurine + CO2 (R02466, EC 4.1.1.15). Catalysed by glutamate decarboxylase: AV939_17990.

[Compounds on the reference map, across all species]
Pyruvate; Acetyl-CoA; L-Glutamate; 2-Oxoglutarate; Acetate; L-Alanine; Acetaldehyde; Sulfite; L-Cysteine; Acetyl phosphate; Taurine; L-Cysteate; Hypotaurine; Sulfoacetaldehyde; 3-Sulfino-L-alanine; Cysteamine; Taurocyamine; N-Phosphotaurocyamine; Taurocholate; 2-Hydroxyethanesulfonate; 5-L-Glutamyl-taurine; Aminoacetaldehyde; Sulfoacetate; Sulfoacetyl-CoA

[Modules complete in this genome]
Phosphate acetyltransferase-acetate kinase pathway, acetyl-CoA => acetate (M00579)

[Related pathways]
Cysteine and methionine metabolism; Cyanoamino acid metabolism; Glutathione metabolism; Pyruvate metabolism; Sulfur metabolism
